Pathway: Metabolic pathways - Pseudomonas putida ND6 (part 2 of 9)
KEGG pathway ppi01100
Organism: Pseudomonas putida ND6 (Prokaryotes > Bacteria > other Gammaproteobacteria > Pseudomonas)
Genes are placed on KEGG's reference pathway by orthology. The organism may not use every step.

Valine/isoleucine biosynthesis, pyruvate => valine / 2-oxobutanoate => isoleucine (module M00019, complete in this genome):
4) (R)-2,3-Dihydroxy-3-methylbutanoate <=> 3-Methyl-2-oxobutanoic acid. (R)-2,3-Dihydroxy-3-methylbutanoate <=> 3-Methyl-2-oxobutanoic acid + H2O (R04441, EC 4.2.1.9). Catalysed by dihydroxy-acid dehydratase: YSA_04388.
5) 3-Methyl-2-oxobutanoic acid <=> L-Valine. L-Valine + 2-Oxoglutarate <=> 3-Methyl-2-oxobutanoic acid + L-Glutamate (R01214, EC 2.6.1.42). Catalysed by branched-chain amino acid aminotransferase: YSA_00014.
6) New starting compound: 2-Oxobutanoate <=> (S)-2-Aceto-2-hydroxybutanoate. Pyruvate + 2-Oxobutanoate <=> (S)-2-Aceto-2-hydroxybutanoate + CO2 (R08648, EC 2.2.1.6). Catalysed by acetolactate synthase I/II/III large subunit: YSA_02867, YSA_03312, YSA_07391, YSA_08062, YSA_11118; acetolactate synthase I/III small subunit: YSA_03309.
7) (S)-2-Aceto-2-hydroxybutanoate <=> (R)-3-Hydroxy-3-methyl-2-oxopentanoate (R05069, EC 1.1.1.86). Catalysed by ketol-acid reductoisomerase: YSA_03307.
8) (R)-3-Hydroxy-3-methyl-2-oxopentanoate => (R)-2,3-Dihydroxy-3-methylpentanoate. (R)-2,3-Dihydroxy-3-methylpentanoate + NADP+ <=> (R)-3-Hydroxy-3-methyl-2-oxopentanoate + NADPH + H+ (R05068, EC 1.1.1.86). Catalysed by ketol-acid reductoisomerase: YSA_03307.
9) (R)-2,3-Dihydroxy-3-methylpentanoate <=> (S)-3-Methyl-2-oxopentanoic acid. (R)-2,3-Dihydroxy-3-methylpentanoate <=> (S)-3-Methyl-2-oxopentanoic acid + H2O (R05070, EC 4.2.1.9). Catalysed by dihydroxy-acid dehydratase: YSA_04388.
10) (S)-3-Methyl-2-oxopentanoic acid <=> L-Isoleucine. L-Isoleucine + 2-Oxoglutarate <=> (S)-3-Methyl-2-oxopentanoic acid + L-Glutamate (R02199, EC 2.6.1.42). Catalysed by branched-chain amino acid aminotransferase: YSA_00014.

Heme biosynthesis, plants and bacteria, glutamate => heme (module M00121, complete in this genome):
1) L-Glutamate <=> L-Glutamyl-tRNA(Glu). tRNA(Glu) + L-Glutamate + ATP <=> L-Glutamyl-tRNA(Glu) + Diphosphate + AMP (R05578, EC 6.1.1.17). Catalysed by glutamyl-tRNA synthetase: YSA_01871.
2) L-Glutamyl-tRNA(Glu) <=> (S)-4-Amino-5-oxopentanoate. L-Glutamyl-tRNA(Glu) + NADPH + H+ <=> (S)-4-Amino-5-oxopentanoate + tRNA(Glu) + NADP+ (R04109, EC 1.2.1.70). Catalysed by glutamyl-tRNA reductase: YSA_06534.
3) (S)-4-Amino-5-oxopentanoate <=> 5-Aminolevulinate. 5-Aminolevulinate <=> (S)-4-Amino-5-oxopentanoate (R02272, EC 5.4.3.8). Catalysed by glutamate-1-semialdehyde 2,1-aminomutase: YSA_03680.
4) 5-Aminolevulinate <=> Porphobilinogen. 2 5-Aminolevulinate <=> Porphobilinogen + 2 H2O (R00036, EC 4.2.1.24). Catalysed by porphobilinogen synthase: YSA_10047.
5) Porphobilinogen <=> Hydroxymethylbilane. 4 Porphobilinogen + H2O <=> Hydroxymethylbilane + 4 Ammonia (R00084, EC 2.5.1.61). Catalysed by hydroxymethylbilane synthase: YSA_05374.
6) Hydroxymethylbilane <=> Uroporphyrinogen III. Hydroxymethylbilane <=> Uroporphyrinogen III + H2O (R03165, EC 4.2.1.75). Catalysed by uroporphyrinogen-III synthase: YSA_05375.
7) Uroporphyrinogen III <=> Coproporphyrinogen III. Uroporphyrinogen III <=> Coproporphyrinogen III + 4 CO2 (R03197, EC 4.1.1.37). Catalysed by uroporphyrinogen decarboxylase: YSA_04278.
8) Coproporphyrinogen III <=> Protoporphyrinogen IX. Coproporphyrinogen III + Oxygen <=> Protoporphyrinogen IX + 2 CO2 + 2 H2O (R03220, EC 1.3.3.3). Catalysed by coproporphyrinogen III oxidase: YSA_05112. Alternatively: Coproporphyrinogen III + 2 S-Adenosyl-L-methionine <=> Protoporphyrinogen IX + 2 CO2 + 2 L-Methionine + 2 5'-Deoxyadenosine (R06895, EC 1.3.98.3). Catalysed by oxygen-independent coproporphyrinogen III oxidase: YSA_08315.
9) Protoporphyrinogen IX <=> Protoporphyrin. Protoporphyrinogen IX + 3 Acceptor <=> Protoporphyrin + 3 Reduced acceptor (R12605, EC 1.3.99.-). Catalysed by protoporphyrinogen IX oxidase: YSA_05868.
10) Protoporphyrin <=> Heme. Protoporphyrin + Fe2+ <=> Heme + 2 H+ (R00310, EC 4.98.1.1). Catalysed by protoporphyrin/coproporphyrin ferrochelatase: YSA_06557.

Lysine degradation, bacteria, L-lysine => glutarate => succinate/acetyl-CoA (module M00957, complete in this genome):
1) L-Lysine <=> 5-Aminopentanamide. L-Lysine + Oxygen <=> 5-Aminopentanamide + CO2 + H2O (R00449, EC 1.13.12.2). Catalysed by lysine 2-monooxygenase: YSA_05771.
2) 5-Aminopentanamide <=> 5-Aminopentanoate. 5-Aminopentanamide + H2O <=> 5-Aminopentanoate + Ammonia (R02273, EC 3.5.1.30). Catalysed by 5-aminopentanamidase: YSA_05768.
3) 5-Aminopentanoate <=> 5-Oxopentanoate. 5-Aminopentanoate + 2-Oxoglutarate <=> 5-Oxopentanoate + L-Glutamate (R02274, EC 2.6.1.48). Catalysed by 5-aminovalerate/4-aminobutyrate aminotransferase: YSA_05412.
4) 5-Oxopentanoate <=> Glutarate. 5-Oxopentanoate + NAD+ + H2O <=> Glutarate + NADH + H+ (R02401, EC 1.2.1.20). Catalysed by succinate-semialdehyde dehydrogenase / glutarate-semialdehyde dehydrogenase: YSA_05409.
5) Glutarate + 2-Oxoglutarate <=> (S)-2-Hydroxyglutarate + Succinate. Glutarate + 2-Oxoglutarate + Oxygen <=> (S)-2-Hydroxyglutarate + Succinate + CO2 (R12216, EC 1.14.11.64). Catalysed by glutarate dioxygenase: YSA_10038.
6) (S)-2-Hydroxyglutarate <=> 2-Oxoglutarate. (S)-2-Hydroxyglutarate + Quinone <=> 2-Oxoglutarate + Hydroquinone (R12217, EC 1.1.5.13). Catalysed by (S)-2-hydroxyglutarate dehydrogenase: YSA_10040.
7) From the product of step 4: Glutarate <=> Glutaryl-CoA. Glutarate + Succinyl-CoA <=> Glutaryl-CoA + Succinate (R13035, EC 2.8.3.-). Catalysed by glutaryl-CoA transferase: YSA_05284.
8) Glutaryl-CoA <=> Crotonoyl-CoA. Glutaryl-CoA + Electron-transferring flavoprotein <=> Crotonoyl-CoA + Reduced electron-transferring flavoprotein + CO2 (R02488, EC 1.3.8.6). Catalysed by glutaryl-CoA dehydrogenase: YSA_05283.
9) Crotonoyl-CoA <=> (S)-3-Hydroxybutanoyl-CoA. Reaction R03026 (YSA_01349, YSA_10797, YSA_01503), as in step 26 of module M00087.
10) (S)-3-Hydroxybutanoyl-CoA <=> Acetoacetyl-CoA. Reaction R01975 (YSA_01503), as in step 27 of module M00087.
11) Acetoacetyl-CoA <=> Acetyl-CoA. Reaction R00238 (YSA_01353, YSA_01683, YSA_03210, YSA_06186, YSA_09377, YSA_10981, YSA_01501), as in step 28 of module M00087.

Histidine biosynthesis, PRPP => histidine (module M00026, complete in this genome):
1) 5-Phospho-alpha-D-ribose 1-diphosphate <=> 1-(5-Phospho-D-ribosyl)-ATP. 1-(5-Phospho-D-ribosyl)-ATP + Diphosphate <=> ATP + 5-Phospho-alpha-D-ribose 1-diphosphate (R01071, EC 2.4.2.17). Catalysed by ATP phosphoribosyltransferase: YSA_07014; ATP phosphoribosyltransferase regulatory subunit: YSA_03890.
2) 1-(5-Phospho-D-ribosyl)-ATP <=> Phosphoribosyl-AMP. 1-(5-Phospho-D-ribosyl)-ATP + H2O <=> Phosphoribosyl-AMP + Diphosphate (R04035, EC 3.6.1.31). Catalysed by phosphoribosyl-ATP pyrophosphohydrolase: YSA_04129.
3) Phosphoribosyl-AMP <=> 5-(5-Phospho-D-ribosylaminoformimino)-1-(5-phosphoribosyl)-imidazole-4-carboxamide. Phosphoribosyl-AMP + H2O <=> 5-(5-Phospho-D-ribosylaminoformimino)-1-(5-phosphoribosyl)-imidazole-4-carboxamide (R04037, EC 3.5.4.19). Catalysed by phosphoribosyl-AMP cyclohydrolase: YSA_04127.
4) 5-(5-Phospho-D-ribosylaminoformimino)-1-(5-phosphoribosyl)-imidazole-4-carboxamide <=> N-(5'-Phospho-D-1'-ribulosylformimino)-5-amino-1-(5''-phospho-D-ribosyl)-4-imidazolecarboxamide (R04640, EC 5.3.1.16). Catalysed by phosphoribosylformimino-5-aminoimidazole carboxamide ribotide isomerase: YSA_05589.
5) N-(5'-Phospho-D-1'-ribulosylformimino)-5-amino-1-(5''-phospho-D-ribosyl)-4-imidazolecarboxamide <=> D-erythro-1-(Imidazol-4-yl)glycerol 3-phosphate. N-(5'-Phospho-D-1'-ribulosylformimino)-5-amino-1-(5''-phospho-D-ribosyl)-4-imidazolecarboxamide + L-Glutamine <=> D-erythro-1-(Imidazol-4-yl)glycerol 3-phosphate + 1-(5'-Phosphoribosyl)-5-amino-4-imidazolecarboxamide + L-Glutamate (R04558, EC 4.3.2.10). Catalysed by imidazole glycerol-phosphate synthase subunit HisF: YSA_05591; imidazole glycerol-phosphate synthase subunit HisH: YSA_05587.
6) D-erythro-1-(Imidazol-4-yl)glycerol 3-phosphate <=> 3-(Imidazol-4-yl)-2-oxopropyl phosphate. D-erythro-1-(Imidazol-4-yl)glycerol 3-phosphate <=> 3-(Imidazol-4-yl)-2-oxopropyl phosphate + H2O (R03457, EC 4.2.1.19). Catalysed by imidazoleglycerol-phosphate dehydratase: YSA_05585.
7) 3-(Imidazol-4-yl)-2-oxopropyl phosphate <=> L-Histidinol phosphate. L-Histidinol phosphate + 2-Oxoglutarate <=> 3-(Imidazol-4-yl)-2-oxopropyl phosphate + L-Glutamate (R03243, EC 2.6.1.9). Catalysed by histidinol-phosphate aminotransferase: YSA_07019.
8) L-Histidinol phosphate <=> L-Histidinol. L-Histidinol phosphate + H2O <=> L-Histidinol + Orthophosphate (R03013, EC 3.1.3.15). Catalysed by histidinol-phosphatase: YSA_10635; histidinol-phosphatase: YSA_02335, YSA_04423.
9) L-Histidinol <=> L-Histidinal. L-Histidinol + NAD+ <=> L-Histidinal + NADH + H+ (R03012, EC 1.1.1.23). Catalysed by histidinol dehydrogenase: YSA_07018.
10) L-Histidinal <=> L-Histidine. L-Histidinal + H2O + NAD+ <=> L-Histidine + NADH + H+ (R01163, EC 1.1.1.23). Catalysed by histidinol dehydrogenase: YSA_07018.

Lysine biosynthesis, succinyl-DAP pathway, aspartate => lysine (module M00016, complete in this genome):
1) L-Aspartate <=> 4-Phospho-L-aspartate. ATP + L-Aspartate <=> ADP + 4-Phospho-L-aspartate (R00480, EC 2.7.2.4). Catalysed by aspartate kinase: YSA_07955.
2) 4-Phospho-L-aspartate <=> L-Aspartate 4-semialdehyde. L-Aspartate 4-semialdehyde + Orthophosphate + NADP+ <=> 4-Phospho-L-aspartate + NADPH + H+ (R02291, EC 1.2.1.11). Catalysed by aspartate-semialdehyde dehydrogenase: YSA_01849.
3) L-Aspartate 4-semialdehyde <=> (2S,4S)-4-Hydroxy-2,3,4,5-tetrahydrodipicolinate. L-Aspartate 4-semialdehyde + Pyruvate <=> (2S,4S)-4-Hydroxy-2,3,4,5-tetrahydrodipicolinate + H2O (R10147, EC 4.3.3.7). Catalysed by 4-hydroxy-tetrahydrodipicolinate synthase: YSA_00297, YSA_01714, YSA_07560.
4) (2S,4S)-4-Hydroxy-2,3,4,5-tetrahydrodipicolinate <=> 2,3,4,5-Tetrahydrodipicolinate. 2,3,4,5-Tetrahydrodipicolinate + NAD+ + H2O <=> (2S,4S)-4-Hydroxy-2,3,4,5-tetrahydrodipicolinate + NADH + H+ (R04198, EC 1.17.1.8). Catalysed by 4-hydroxy-tetrahydrodipicolinate reductase: YSA_03417. Alternatively: 2,3,4,5-Tetrahydrodipicolinate + NADP+ + H2O <=> (2S,4S)-4-Hydroxy-2,3,4,5-tetrahydrodipicolinate + NADPH + H+ (R04199, EC 1.17.1.8). Catalysed by 4-hydroxy-tetrahydrodipicolinate reductase: YSA_03417.
5) 2,3,4,5-Tetrahydrodipicolinate <=> N-Succinyl-2-L-amino-6-oxoheptanedioate. Succinyl-CoA + 2,3,4,5-Tetrahydrodipicolinate + H2O <=> CoA + N-Succinyl-2-L-amino-6-oxoheptanedioate (R04365, EC 2.3.1.117). Catalysed by 2,3,4,5-tetrahydropyridine-2,6-dicarboxylate N-succinyltransferase: YSA_02594.
6) N-Succinyl-2-L-amino-6-oxoheptanedioate <=> N-Succinyl-LL-2,6-diaminoheptanedioate. N-Succinyl-LL-2,6-diaminoheptanedioate + 2-Oxoglutarate <=> N-Succinyl-2-L-amino-6-oxoheptanedioate + L-Glutamate (R04475, EC 2.6.1.17). Catalysed by acetylornithine/N-succinyldiaminopimelate aminotransferase: YSA_05753; N-succinyldiaminopimelate aminotransferase: YSA_02589.
7) N-Succinyl-LL-2,6-diaminoheptanedioate <=> LL-2,6-Diaminoheptanedioate. N-Succinyl-LL-2,6-diaminoheptanedioate + H2O <=> Succinate + LL-2,6-Diaminoheptanedioate (R02734, EC 3.5.1.18). Catalysed by succinyl-diaminopimelate desuccinylase: YSA_02604.
8) LL-2,6-Diaminoheptanedioate <=> meso-2,6-Diaminoheptanedioate (R02735, EC 5.1.1.7). Catalysed by diaminopimelate epimerase: YSA_04587, YSA_10112.
9) meso-2,6-Diaminoheptanedioate <=> L-Lysine. meso-2,6-Diaminoheptanedioate <=> L-Lysine + CO2 (R00451, EC 4.1.1.20). Catalysed by diaminopimelate decarboxylase: YSA_01632, YSA_04585.

Methionine biosynthesis, aspartate => homoserine => methionine (module M00017, complete in this genome):
1) L-Aspartate <=> 4-Phospho-L-aspartate. Reaction R00480 (YSA_07955), as in step 1 of module M00016.
2) 4-Phospho-L-aspartate <=> L-Aspartate 4-semialdehyde. Reaction R02291 (YSA_01849), as in step 2 of module M00016.
3) L-Aspartate 4-semialdehyde <=> L-Homoserine. L-Homoserine + NAD+ <=> L-Aspartate 4-semialdehyde + NADH + H+ (R01773, EC 1.1.1.3). Catalysed by homoserine dehydrogenase: YSA_02709, YSA_06400. Alternatively: L-Homoserine + NADP+ <=> L-Aspartate 4-semialdehyde + NADPH + H+ (R01775, EC 1.1.1.3). Catalysed by homoserine dehydrogenase: YSA_02709, YSA_06400.
4) L-Homoserine <=> O-Succinyl-L-homoserine. Succinyl-CoA + L-Homoserine <=> CoA + O-Succinyl-L-homoserine (R01777, EC 2.3.1.46). Catalysed by homoserine O-acetyltransferase/O-succinyltransferase: YSA_04329.
5) O-Succinyl-L-homoserine <=> L-Cystathionine. O-Succinyl-L-homoserine + L-Cysteine <=> L-Cystathionine + Succinate (R03260, EC 2.5.1.48). Catalysed by cystathionine gamma-synthase: YSA_06392.
6) From the product of step 3: L-Homoserine <=> O-Phospho-L-homoserine. ATP + L-Homoserine <=> ADP + O-Phospho-L-homoserine (R01771, EC 2.7.1.39). Catalysed by homoserine kinase type II: YSA_05206.
7) O-Phospho-L-homoserine <=> L-Cystathionine. Reaction R13363. No gene is listed for this step.
8) L-Cystathionine <=> L-Homocysteine. L-Cystathionine + H2O <=> L-Homocysteine + Ammonia + Pyruvate (R01286, EC 4.4.1.13). Catalysed by cysteine-S-conjugate beta-lyase: YSA_08126.
9) L-Homocysteine <=> L-Methionine. 5-Methyltetrahydrofolate + L-Homocysteine <=> Tetrahydrofolate + L-Methionine (R00946, EC 2.1.1.13). Catalysed by 5-methyltetrahydrofolate--homocysteine methyltransferase: YSA_01079. Alternatively: 5-Methyltetrahydropteroyltri-L-glutamate + L-Homocysteine <=> Tetrahydropteroyltri-L-glutamate + L-Methionine (R04405, EC 2.1.1.14). Catalysed by 5-methyltetrahydropteroyltriglutamate--homocysteine methyltransferase: YSA_03213, YSA_09702.

Cobalamin biosynthesis, cobyrinate a,c-diamide => cobalamin (module M00122, complete in this genome):
1) Cob(II)yrinate a,c diamide <=> Adenosyl cobyrinate a,c diamide. 2 ATP + 2 Cob(II)yrinate a,c diamide + [Reduced NADPH---hemoprotein reductase] <=> 2 Triphosphate + 2 Adenosyl cobyrinate a,c diamide + [Oxidized NADPH---hemoprotein reductase] (R12184, EC 2.5.1.17). Catalysed by cob(I)alamin adenosyltransferase: YSA_02964; cob(I)alamin adenosyltransferase: YSA_02434.
2) Adenosyl cobyrinate a,c diamide <=> Adenosyl cobyrinate hexaamide. Adenosyl cobyrinate a,c diamide + 4 L-Glutamine + 4 ATP + 4 H2O <=> Adenosyl cobyrinate hexaamide + 4 L-Glutamate + 4 Orthophosphate + 4 ADP (R05225, EC 6.3.5.10). Catalysed by adenosylcobyric acid synthase: YSA_02428.
3) Adenosyl cobyrinate hexaamide <=> Adenosyl cobinamide. ATP + Adenosyl cobyrinate hexaamide + (R)-1-Aminopropan-2-ol <=> ADP + Orthophosphate + Adenosyl cobinamide (R07302, EC 6.3.1.10). Catalysed by cobalamin biosynthesis protein CobC: YSA_02429; adenosylcobinamide-phosphate synthase: YSA_02430.
4) Adenosyl cobinamide <=> Adenosyl cobinamide phosphate. Adenosyl cobinamide + ATP <=> Adenosyl cobinamide phosphate + ADP (R05221, EC 2.7.1.156). Catalysed by adenosylcobinamide kinase / adenosylcobinamide-phosphate guanylyltransferase: YSA_02427. Alternatively: Adenosyl cobinamide + GTP <=> Adenosyl cobinamide phosphate + GDP (R06558, EC 2.7.1.156). Catalysed by adenosylcobinamide kinase / adenosylcobinamide-phosphate guanylyltransferase: YSA_02427.
* Alternative to steps 3-4: Adenosyl cobyrinate hexaamide <=> Adenosyl cobinamide phosphate. Adenosyl cobyrinate hexaamide + D-1-Aminopropan-2-ol O-phosphate + ATP <=> Adenosyl cobinamide phosphate + ADP + Orthophosphate (R06529, EC 6.3.1.10). Catalysed by cobalamin biosynthesis protein CobC: YSA_02429; adenosylcobinamide-phosphate synthase: YSA_02430.
5) Adenosyl cobinamide phosphate <=> Adenosine-GDP-cobinamide. Adenosyl cobinamide phosphate + GTP <=> Adenosine-GDP-cobinamide + Diphosphate (R05222, EC 2.7.7.62). Catalysed by adenosylcobinamide kinase / adenosylcobinamide-phosphate guanylyltransferase: YSA_02427.
6) New starting compound: Dimethylbenzimidazole <=> N1-(5-Phospho-alpha-D-ribosyl)-5,6-dimethylbenzimidazole. Nicotinate D-ribonucleotide + Dimethylbenzimidazole <=> Nicotinate + N1-(5-Phospho-alpha-D-ribosyl)-5,6-dimethylbenzimidazole + H+ (R04148, EC 2.4.2.21). Catalysed by nicotinate-nucleotide--dimethylbenzimidazole phosphoribosyltransferase: YSA_02426.
7) N1-(5-Phospho-alpha-D-ribosyl)-5,6-dimethylbenzimidazole <=> alpha-Ribazole. N1-(5-Phospho-alpha-D-ribosyl)-5,6-dimethylbenzimidazole + H2O <=> alpha-Ribazole + Orthophosphate (R04594, EC 3.1.3.73). Catalysed by alpha-ribazole phosphatase: YSA_02423.
8) Adenosine-GDP-cobinamide + alpha-Ribazole <=> Cobamide coenzyme. Cobamide coenzyme + GMP <=> Adenosine-GDP-cobinamide + alpha-Ribazole (R05223, EC 2.7.8.26). Catalysed by adenosylcobinamide-GDP ribazoletransferase: YSA_02421.

Methylcitrate cycle (module M00982, complete in this genome):
1) Oxaloacetate + Propanoyl-CoA <=> 2-Methylcitrate. 2-Methylcitrate + CoA <=> Propanoyl-CoA + Oxaloacetate + H2O (R00931, EC 2.3.3.5). Catalysed by 2-methylcitrate synthase: YSA_01158.
2) 2-Methylcitrate <=> 2-Methyl-trans-aconitate. 2-Methylcitrate <=> 2-Methyl-trans-aconitate + H2O (R11263, EC 4.2.1.117). Catalysed by 2-methylcitrate dehydratase (2-methyl-trans-aconitate forming): YSA_01156.
3) 2-Methyl-trans-aconitate <=> (Z)-But-2-ene-1,2,3-tricarboxylate (R11264, EC 5.3.3.-). Catalysed by 2-methylaconitate isomerase: YSA_01153.
* Alternative to steps 2-3: 2-Methylcitrate <=> (Z)-But-2-ene-1,2,3-tricarboxylate. 2-Methylcitrate <=> (Z)-But-2-ene-1,2,3-tricarboxylate + H2O (R04424, EC 4.2.1.79). Catalysed by 2-methylcitrate dehydratase: YSA_01152.
4) (Z)-But-2-ene-1,2,3-tricarboxylate <=> (2S,3R)-3-Hydroxybutane-1,2,3-tricarboxylate. (2S,3R)-3-Hydroxybutane-1,2,3-tricarboxylate <=> (Z)-But-2-ene-1,2,3-tricarboxylate + H2O (R04425, EC 4.2.1.99). Catalysed by aconitate hydratase 2 / 2-methylisocitrate dehydratase: YSA_01150; aconitate hydratase A / 2-methylisocitrate dehydratase: YSA_01552.
5) (2S,3R)-3-Hydroxybutane-1,2,3-tricarboxylate <=> Succinate. (2S,3R)-3-Hydroxybutane-1,2,3-tricarboxylate <=> Pyruvate + Succinate (R00409, EC 4.1.3.30). Catalysed by isocitrate/methylisocitrate lyase: YSA_08612; methylisocitrate lyase: YSA_01160.
6) Succinate <=> Fumarate. Reaction R02164 (YSA_08437, YSA_08439, YSA_08434, YSA_08435), as in step 8 of module M00009.
7) Fumarate <=> (S)-Malate. Reaction R01082 (YSA_06885, YSA_02264, YSA_06982), as in step 9 of module M00009.
8) (S)-Malate <=> Oxaloacetate. Reaction R00342 (YSA_06385), as in step 10 of module M00009. Alternatively: Reaction R00361 (YSA_06568, YSA_07687, YSA_10068), as in step 10 of module M00009.

Riboflavin biosynthesis, plants and bacteria, GTP => riboflavin/FMN/FAD (module M00125, complete in this genome):
1) GTP <=> 2,5-Diamino-6-(5-phospho-D-ribosylamino)pyrimidin-4(3H)-one. GTP + 4 H2O <=> Formate + 2,5-Diamino-6-(5-phospho-D-ribosylamino)pyrimidin-4(3H)-one + 2 Orthophosphate (R00425, EC 3.5.4.25). Catalysed by GTP cyclohydrolase II: YSA_06062; 3,4-dihydroxy 2-butanone 4-phosphate synthase / GTP cyclohydrolase II: YSA_06051, YSA_09281.
2) 2,5-Diamino-6-(5-phospho-D-ribosylamino)pyrimidin-4(3H)-one <=> 5-Amino-6-(5'-phosphoribosylamino)uracil. 2,5-Diamino-6-(5-phospho-D-ribosylamino)pyrimidin-4(3H)-one + H2O <=> 5-Amino-6-(5'-phosphoribosylamino)uracil + Ammonia (R03459, EC 3.5.4.26). Catalysed by diaminohydroxyphosphoribosylaminopyrimidine deaminase / 5-amino-6-(5-phosphoribosylamino)uracil reductase: YSA_06049.
3) 5-Amino-6-(5'-phosphoribosylamino)uracil <=> 5-Amino-6-(5'-phospho-D-ribitylamino)uracil. 5-Amino-6-(5'-phospho-D-ribitylamino)uracil + NADP+ <=> 5-Amino-6-(5'-phosphoribosylamino)uracil + NADPH + H+ (R03458, EC 1.1.1.193). Catalysed by diaminohydroxyphosphoribosylaminopyrimidine deaminase / 5-amino-6-(5-phosphoribosylamino)uracil reductase: YSA_06049.
4) 5-Amino-6-(5'-phospho-D-ribitylamino)uracil <=> 5-Amino-6-(1-D-ribitylamino)uracil. 5-Amino-6-(5'-phospho-D-ribitylamino)uracil + H2O <=> 5-Amino-6-(1-D-ribitylamino)uracil + Orthophosphate (R07280, EC 3.1.3.104). Catalysed by FMN hydrolase / 5-amino-6-(5-phospho-D-ribitylamino)uracil phosphatase: YSA_04592.
5) New starting compound: D-Ribulose 5-phosphate <=> L-3,4-Dihydroxybutan-2-one 4-phosphate. D-Ribulose 5-phosphate <=> L-3,4-Dihydroxybutan-2-one 4-phosphate + Formate (R07281, EC 4.1.99.12). Catalysed by 3,4-dihydroxy 2-butanone 4-phosphate synthase: YSA_06072; 3,4-dihydroxy 2-butanone 4-phosphate synthase / GTP cyclohydrolase II: YSA_06051, YSA_09281.
6) 5-Amino-6-(1-D-ribitylamino)uracil + L-3,4-Dihydroxybutan-2-one 4-phosphate <=> 6,7-Dimethyl-8-(D-ribityl)lumazine. 5-Amino-6-(1-D-ribitylamino)uracil + L-3,4-Dihydroxybutan-2-one 4-phosphate <=> 6,7-Dimethyl-8-(D-ribityl)lumazine + 2 H2O + Orthophosphate (R04457, EC 2.5.1.78). Catalysed by 6,7-dimethyl-8-ribityllumazine synthase: YSA_06053.
7) 6,7-Dimethyl-8-(D-ribityl)lumazine <=> Riboflavin. 2 6,7-Dimethyl-8-(D-ribityl)lumazine <=> Riboflavin + 5-Amino-6-(1-D-ribitylamino)uracil (R00066, EC 2.5.1.9). Catalysed by riboflavin synthase: YSA_06050, YSA_10054.
8) Riboflavin <=> FMN. ATP + Riboflavin <=> ADP + FMN (R00549, EC 2.7.1.26). Catalysed by riboflavin kinase / FMN adenylyltransferase: YSA_06256.
9) FMN <=> FAD. ATP + FMN <=> Diphosphate + FAD (R00161, EC 2.7.7.2). Catalysed by riboflavin kinase / FMN adenylyltransferase: YSA_06256.

Leucine degradation, leucine => acetoacetate + acetyl-CoA (module M00036, complete in this genome):
1) L-Leucine <=> 4-Methyl-2-oxopentanoate. L-Leucine + 2-Oxoglutarate <=> 4-Methyl-2-oxopentanoate + L-Glutamate (R01090, EC 2.6.1.42). Catalysed by branched-chain amino acid aminotransferase: YSA_00014.
2) 4-Methyl-2-oxopentanoate + Enzyme N6-(lipoyl)lysine => [Dihydrolipoyllysine-residue (2-methylpropanoyl)transferase] S-(3-methylbutanoyl)dihydrolipoyllysine. 4-Methyl-2-oxopentanoate + Thiamin diphosphate <=> 3-Methyl-1-hydroxybutyl-ThPP + CO2 (R07601, EC 1.2.4.4). Catalysed by 2-oxoisovalerate dehydrogenase E1 component subunit alpha: YSA_07994; 2-oxoisovalerate dehydrogenase E1 component subunit beta: YSA_07992. Then: 3-Methyl-1-hydroxybutyl-ThPP + Enzyme N6-(lipoyl)lysine <=> [Dihydrolipoyllysine-residue (2-methylpropanoyl)transferase] S-(3-methylbutanoyl)dihydrolipoyllysine + Thiamin diphosphate (R07602, EC 1.2.4.4). Catalysed by 2-oxoisovalerate dehydrogenase E1 component subunit alpha: YSA_07994; 2-oxoisovalerate dehydrogenase E1 component subunit beta: YSA_07992.
3) [Dihydrolipoyllysine-residue (2-methylpropanoyl)transferase] S-(3-methylbutanoyl)dihydrolipoyllysine <=> 3-Methylbutanoyl-CoA + Enzyme N6-(dihydrolipoyl)lysine. 3-Methylbutanoyl-CoA + Enzyme N6-(dihydrolipoyl)lysine <=> CoA + [Dihydrolipoyllysine-residue (2-methylpropanoyl)transferase] S-(3-methylbutanoyl)dihydrolipoyllysine (R04097, EC 2.3.1.168). Catalysed by 2-oxoisovalerate dehydrogenase E2 component (dihydrolipoyl transacylase): YSA_07990.
4) Enzyme N6-(dihydrolipoyl)lysine <=> Enzyme N6-(lipoyl)lysine. Reaction R07618 (YSA_04970, YSA_07988, YSA_08443), as in step 6 of module M00009.
5) From the product of step 3: 3-Methylbutanoyl-CoA <=> 3-Methylcrotonyl-CoA. 3-Methylbutanoyl-CoA + FAD <=> 3-Methylcrotonyl-CoA + FADH2 (R04095, EC 1.3.8.4, 1.3.8.7). Catalysed by acyl-CoA dehydrogenase: YSA_00972, YSA_09429, YSA_10991; isovaleryl-CoA dehydrogenase: YSA_08668.
6) 3-Methylcrotonyl-CoA <=> 3-Methylglutaconyl-CoA. ATP + 3-Methylcrotonyl-CoA + HCO3- <=> ADP + Orthophosphate + 3-Methylglutaconyl-CoA (R04138, EC 6.4.1.4). Catalysed by 3-methylcrotonyl-CoA carboxylase alpha subunit: YSA_08663; 3-methylcrotonyl-CoA carboxylase beta subunit: YSA_08667.
7) 3-Methylglutaconyl-CoA <=> (S)-3-Hydroxy-3-methylglutaryl-CoA. (S)-3-Hydroxy-3-methylglutaryl-CoA <=> 3-Methylglutaconyl-CoA + H2O (R02085, EC 4.2.1.18). Catalysed by methylglutaconyl-CoA hydratase: YSA_08666.
8) (S)-3-Hydroxy-3-methylglutaryl-CoA <=> Acetoacetate. (S)-3-Hydroxy-3-methylglutaryl-CoA <=> Acetyl-CoA + Acetoacetate (R01360, EC 4.1.3.4). Catalysed by hydroxymethylglutaryl-CoA lyase: YSA_00082, YSA_09661, YSA_11180.

Ubiquinone biosynthesis, prokaryotes, chorismate (+ polyprenyl-PP) => ubiquinol (module M00117, complete in this genome):
1) Chorismate <=> 4-Hydroxybenzoate. 4-Hydroxybenzoate + Pyruvate <=> Chorismate (R01302, EC 4.1.3.40). Catalysed by chorismate lyase: YSA_04868.
2) 4-Hydroxybenzoate + all-trans-Polyprenyl diphosphate <=> 4-Hydroxy-3-polyprenylbenzoate. all-trans-Polyprenyl diphosphate + 4-Hydroxybenzoate <=> 4-Hydroxy-3-polyprenylbenzoate + Diphosphate (R05000, EC 2.5.1.39). Catalysed by 4-hydroxybenzoate polyprenyltransferase: YSA_04869.
3) 4-Hydroxy-3-polyprenylbenzoate <=> 2-Polyprenylphenol. 2-Polyprenylphenol + CO2 <=> 4-Hydroxy-3-polyprenylbenzoate (R04985, EC 4.1.1.98). Catalysed by 4-hydroxy-3-polyprenylbenzoate decarboxylase: YSA_04556; flavin prenyltransferase: YSA_06125.
4) 2-Polyprenylphenol <=> 2-Polyprenyl-6-hydroxyphenol. 2-Polyprenylphenol + NADPH + H+ + Oxygen <=> 2-Polyprenyl-6-hydroxyphenol + NADP+ + H2O (R08768, EC 1.14.13.240). Catalysed by 2-polyprenylphenol 6-hydroxylase: YSA_04522.
5) 2-Polyprenyl-6-hydroxyphenol <=> 2-Polyprenyl-6-methoxyphenol. 2-Polyprenyl-6-hydroxyphenol + S-Adenosyl-L-methionine <=> 2-Polyprenyl-6-methoxyphenol + S-Adenosyl-L-homocysteine (R08769, EC 2.1.1.222). Catalysed by 2-polyprenyl-6-hydroxyphenyl methylase / 3-demethylubiquinone-9 3-methyltransferase: YSA_02248.
6) 2-Polyprenyl-6-methoxyphenol <=> 2-Methoxy-6-all-trans-polyprenyl-1,4-benzoquinol. 2-Polyprenyl-6-methoxyphenol + Oxygen <=> 2-Methoxy-6-all-trans-polyprenyl-1,4-benzoquinol + H2O (R12658, EC 1.14.13.-). Catalysed by 2-octaprenyl-6-methoxyphenol hydroxylase: YSA_04525.
7) 2-Methoxy-6-all-trans-polyprenyl-1,4-benzoquinol <=> 5-Methoxy-2-methyl-3-(all-trans-polyprenyl)benzene-1,4-diol. S-Adenosyl-L-methionine + 2-Methoxy-6-all-trans-polyprenyl-1,4-benzoquinol <=> S-Adenosyl-L-homocysteine + 5-Methoxy-2-methyl-3-(all-trans-polyprenyl)benzene-1,4-diol (R09737, EC 2.1.1.201). Catalysed by demethylmenaquinone methyltransferase / 2-methoxy-6-polyprenyl-1,4-benzoquinol methylase: YSA_04121.
8) 5-Methoxy-2-methyl-3-(all-trans-polyprenyl)benzene-1,4-diol <=> 3-Demethylubiquinol. 5-Methoxy-2-methyl-3-(all-trans-polyprenyl)benzene-1,4-diol + Reduced acceptor + Oxygen <=> 3-Demethylubiquinol + Acceptor + H2O (R12067, EC 1.14.99.60). Catalysed by 3-demethoxyubiquinol 3-hydroxylase: YSA_05862.
9) 3-Demethylubiquinol <=> Ubiquinol. S-Adenosyl-L-methionine + 3-Demethylubiquinol <=> S-Adenosyl-L-homocysteine + Ubiquinol (R12657, EC 2.1.1.64). Catalysed by 2-polyprenyl-6-hydroxyphenyl methylase / 3-demethylubiquinone-9 3-methyltransferase: YSA_02248.

Lysine degradation, bacteria, L-lysine => D-lysine => succinate (module M00960, complete in this genome):
1) L-Lysine <=> D-Lysine (R00460, EC 5.1.1.10). Catalysed by amino-acid racemase: YSA_09436.
2) D-Lysine <=> 6-Amino-2-oxohexanoate (R13034). Catalysed by D-lysine oxidase: YSA_00216.
3) 6-Amino-2-oxohexanoate <=> Delta1-Piperideine-2-carboxylate. 6-Amino-2-oxohexanoate <=> Delta1-Piperideine-2-carboxylate + H2O (R04175). Non-enzymatic.
4) Delta1-Piperideine-2-carboxylate <=> L-Pipecolate. L-Pipecolate + NADP+ <=> Delta1-Piperideine-2-carboxylate + NADPH + H+ (R02203, EC 1.5.1.21). Catalysed by delta1-piperideine-2-carboxylate reductase: YSA_00209.
5) L-Pipecolate <=> (S)-2,3,4,5-Tetrahydropyridine-2-carboxylate. (S)-2,3,4,5-Tetrahydropyridine-2-carboxylate <=> L-Pipecolate (R08414). Catalysed by L-pipecolate oxidase: YSA_04639.
6) (S)-2,3,4,5-Tetrahydropyridine-2-carboxylate <=> L-2-Aminoadipate 6-semialdehyde. Reaction R02317. No gene is listed for this step.
7) L-2-Aminoadipate 6-semialdehyde <=> L-2-Aminoadipate (R13037). Catalysed by L-aminoadipate-semialdehyde dehydrogenase: YSA_04641.
8) L-2-Aminoadipate <=> 2-Oxoadipate. L-2-Aminoadipate + 2-Oxoglutarate <=> 2-Oxoadipate + L-Glutamate (R01939, EC 2.6.1.39). Catalysed by 2-aminoadipate transaminase: YSA_08628.
9) 2-Oxoadipate <=> (R)-2-Hydroxyglutarate. 2-Oxoadipate + Oxygen <=> (R)-2-Hydroxyglutarate + CO2 (R13011, EC 1.13.11.93). Catalysed by 2-oxoadipate dioxygenase/decarboxylase: YSA_04643.
10) (R)-2-Hydroxyglutarate <=> 2-Oxoglutarate (R13036, EC 1.1.-.-). Catalysed by (R)-2-hydroxyglutarate dehydrogenase: YSA_07913.
11) 2-Oxoglutarate <=> Succinate. Reaction R12216 (YSA_10038), as in step 5 of module M00957.

Deoxyribonucleotide biosynthesis, ADP/GDP/CDP/UDP => dATP/dGTP/dCTP/dUTP (module M00053, complete in this genome):
1) ADP <=> dADP. dADP + Thioredoxin disulfide + H2O <=> Thioredoxin + ADP (R02017, EC 1.17.4.1). Catalysed by ribonucleoside-diphosphate reductase alpha chain: YSA_07437; ribonucleoside-diphosphate reductase beta chain: YSA_07431.
2) dADP <=> dATP. ATP + dADP <=> ADP + dATP (R01137, EC 2.7.4.6). Catalysed by nucleoside-diphosphate kinase: YSA_06783.
3) New starting compound: GDP <=> dGDP. dGDP + Thioredoxin disulfide + H2O <=> GDP + Thioredoxin (R02019, EC 1.17.4.1). Catalysed by ribonucleoside-diphosphate reductase alpha chain: YSA_07437; ribonucleoside-diphosphate reductase beta chain: YSA_07431.
4) dGDP <=> dGTP. ATP + dGDP <=> ADP + dGTP (R01857, EC 2.7.4.6). Catalysed by nucleoside-diphosphate kinase: YSA_06783.
5) New starting compound: CDP <=> dCDP. dCDP + Thioredoxin disulfide + H2O <=> Thioredoxin + CDP (R02024, EC 1.17.4.1). Catalysed by ribonucleoside-diphosphate reductase alpha chain: YSA_07437; ribonucleoside-diphosphate reductase beta chain: YSA_07431.
6) dCDP <=> dCTP. ATP + dCDP <=> ADP + dCTP (R02326, EC 2.7.4.6). Catalysed by nucleoside-diphosphate kinase: YSA_06783.
7) New starting compound: UDP <=> dUDP. dUDP + Thioredoxin disulfide + H2O <=> Thioredoxin + UDP (R02018, EC 1.17.4.1). Catalysed by ribonucleoside-diphosphate reductase alpha chain: YSA_07437; ribonucleoside-diphosphate reductase beta chain: YSA_07431.
8) dUDP <=> dUTP. ATP + dUDP <=> ADP + dUTP (R02331, EC 2.7.4.6). Catalysed by nucleoside-diphosphate kinase: YSA_06783.

Gluconeogenesis, oxaloacetate => fructose-6P (module M00003, complete in this genome):
1) Oxaloacetate <=> Phosphoenolpyruvate. ATP + Oxaloacetate <=> ADP + Phosphoenolpyruvate + CO2 (R00341, EC 4.1.1.49). Catalysed by phosphoenolpyruvate carboxykinase (ATP): YSA_05490.
2) Phosphoenolpyruvate <=> 2-Phospho-D-glycerate. 2-Phospho-D-glycerate <=> Phosphoenolpyruvate + H2O (R00658, EC 4.2.1.11). Catalysed by enolase 1/2/3: YSA_02547, YSA_08818.
3) 2-Phospho-D-glycerate <=> 3-Phospho-D-glycerate (R01518, EC 5.4.2.12). Catalysed by 2,3-bisphosphoglycerate-independent phosphoglycerate mutase: YSA_04215, YSA_08821.
4) 3-Phospho-D-glycerate <=> 3-Phospho-D-glyceroyl phosphate. ATP + 3-Phospho-D-glycerate <=> ADP + 3-Phospho-D-glyceroyl phosphate (R01512, EC 2.7.2.3). Catalysed by phosphoglycerate kinase: YSA_04022.
5) 3-Phospho-D-glyceroyl phosphate <=> D-Glyceraldehyde 3-phosphate. D-Glyceraldehyde 3-phosphate + Orthophosphate + NAD+ <=> 3-Phospho-D-glyceroyl phosphate + NADH + H+ (R01061, EC 1.2.1.12). Catalysed by glyceraldehyde 3-phosphate dehydrogenase (phosphorylating): YSA_01477, YSA_07098.
6) D-Glyceraldehyde 3-phosphate <=> Glycerone phosphate (R01015, EC 5.3.1.1). Catalysed by triosephosphate isomerase (TIM): YSA_03395.
7) Glycerone phosphate + D-Glyceraldehyde 3-phosphate <=> D-Fructose 1,6-bisphosphate. D-Fructose 1,6-bisphosphate <=> Glycerone phosphate + D-Glyceraldehyde 3-phosphate (R01068, EC 4.1.2.13). Catalysed by fructose-bisphosphate aldolase, class II: YSA_04016.
8) D-Fructose 1,6-bisphosphate <=> D-Fructose 6-phosphate. D-Fructose 1,6-bisphosphate + H2O <=> D-Fructose 6-phosphate + Orthophosphate (R00762, EC 3.1.3.11). Catalysed by fructose-1,6-bisphosphatase I: YSA_04183.

Benzoate degradation, benzoate => catechol / methylbenzoate => methylcatechol (module M00551, complete in this genome):
1) Benzoate <=> (1R,6S)-1,6-Dihydroxycyclohexa-2,4-diene-1-carboxylate. Benzoate + NADH + H+ + Oxygen <=> (1R,6S)-1,6-Dihydroxycyclohexa-2,4-diene-1-carboxylate + NAD+ (R05621, EC 1.14.12.10). Catalysed by benzoate/toluate 1,2-dioxygenase subunit alpha: YSA_10646; benzoate/toluate 1,2-dioxygenase subunit beta: YSA_10647; benzoate/toluate 1,2-dioxygenase reductase component: YSA_10649.
2) (1R,6S)-1,6-Dihydroxycyclohexa-2,4-diene-1-carboxylate <=> Catechol. (1R,6S)-1,6-Dihydroxycyclohexa-2,4-diene-1-carboxylate + NAD+ <=> Catechol + NADH + CO2 + H+ (R00813, EC 1.3.1.25). Catalysed by dihydroxycyclohexadiene carboxylate dehydrogenase: YSA_10652.
3) New starting compound: Toluate <=> cis-1,2-Dihydroxy-4-methylcyclohexa-3,5-diene-1-carboxylate. Toluate + Oxygen + NADH + H+ <=> cis-1,2-Dihydroxy-4-methylcyclohexa-3,5-diene-1-carboxylate + NAD+ (R05290, EC 1.14.12.-). Catalysed by benzoate/toluate 1,2-dioxygenase subunit alpha: YSA_10646; benzoate/toluate 1,2-dioxygenase subunit beta: YSA_10647; benzoate/toluate 1,2-dioxygenase reductase component: YSA_10649.
